# De Novo Triacylglycerol Biosynthesis TG(22:0/14:0/i-16:0) (SMP0102491, PW103531)

Organism: Mus musculus
Category: Metabolic
Propagated by homology from PW036975

## Description
A triglyceride (TG, triacylglycerol, TAG, or triacylglyceride) is an ester derived from glycerol and three fatty acids. Triglycerides are the main constituents of body fat in humans and other animals, as well as vegetable fat. They are also present in the blood to enable the bidirectional transference of adipose fat and blood glucose from the liver, and are a major component of human skin oils (Wikipedia). De novo biosynthesis of triglycerides is also known as the phosphatidic acid pathway, and it is mainly associated with the liver and adipose tissue. All membrane-localized enzymes are coloured dark green in the image. First, dihydroxyacetone phosphate (or glycerone phosphate) from glycolysis is used by the cytosolic enzyme glycerol-3-phosphate dehydrogenase [NAD(+)] to synthesize sn-glycerol 3-phosphate. Second, the mitochondrial outer membrane enzyme glycerol-3-phosphate acyltransferase esterifies an acyl-group to the sn-1 position of sn-glycerol 3-phosphate to form 1-acyl-sn-glycerol 3-phosphate (lysophosphatidic acid or LPA). The next three steps are localized to the endoplasmic reticulum membrane. The enzyme 1-acyl-sn-glycerol-3-phosphate acyltransferase converts LPA into phosphatidic acid (1,2-diacyl-sn-glycerol 3-phosphate) by esterifying an acyl-group to the sn-2 position of the glycerol backbone. Next, magnesium-dependent phosphatidate phosphatase catalyzes the conversion of phosphatidic acid into diacylglycerol. Last, the enzyme diacylglycerol O-acyltransferase synthesizes triacylglycerol from diacylglycerol and a fatty acyl-CoA.

## Proteins
Diacylglycerol O-acyltransferase 1 (Dgat1, Q9Z2A7); Glycerol-3-phosphate acyltransferase 1, mitochondrial (Gpam, Q61586); Phosphatidate phosphatase LPIN1 (Lpin1, Q91ZP3); 1-acyl-sn-glycerol-3-phosphate acyltransferase beta (Agpat2, Q8K3K7); Glycerol-3-phosphate dehydrogenase [NAD(+)], cytoplasmic (Gpd1, P13707)

## Metabolites
Coenzyme A; DG(22:0/14:0/0:0); Dihydroxyacetone phosphate; Docosanoyl-CoA; Glycerol 3-phosphate; Hydrogen Ion; Isohexadecanoyl-CoA; LPA(22:0/0:0); NAD; NADH; PA(22:0/14:0); Phosphate; TG(22:0/14:0/i-16:0); Tetradecanoyl-CoA; Water

## Reactions and transport
1. NADH + Dihydroxyacetone phosphate + Hydrogen Ion => NAD + Glycerol 3-phosphate; catalyst: Glycerol-3-phosphate dehydrogenase [NAD(+)], cytoplasmic (Gpd1)
2. Docosanoyl-CoA + Glycerol 3-phosphate => Coenzyme A + LPA(22:0/0:0); catalyst: Glycerol-3-phosphate acyltransferase 1, mitochondrial (Gpam)
3. Transport: LPA(22:0/0:0) [Mitochondrial Outer Membrane] => LPA(22:0/0:0) [Endoplasmic Reticulum Membrane]
4. Tetradecanoyl-CoA + LPA(22:0/0:0) => Coenzyme A + PA(22:0/14:0); catalyst: 1-acyl-sn-glycerol-3-phosphate acyltransferase beta (Agpat2)
5. Water + PA(22:0/14:0) => DG(22:0/14:0/0:0) + Phosphate; catalyst: Phosphatidate phosphatase LPIN1 (Lpin1)
6. Isohexadecanoyl-CoA + DG(22:0/14:0/0:0) => Coenzyme A + TG(22:0/14:0/i-16:0); catalyst: Diacylglycerol O-acyltransferase 1 (Dgat1)

## Linked pathways
Glycolysis via Dihydroxyacetone phosphate

## References
PMID 8944226